Nicotinate and nicotinamide metabolism in Streptococcus suis
Subsystem of 1307.4627 (emmamglass/Bacterial_Pathogens_GENRE_Database), a genome-scale metabolic model of Streptococcus suis. It holds 13 reactions and 21 genes.
The model file names no subsystems; reactions are grouped by the subsystem or pathway that their identifiers have in BiGG, VMH, KEGG or MetaCyc, so a group may be only a fragment of its pathway.
Identifiers like saga:M5M_19155 are KEGG genes, often of other species, which seem to stand in for this genome's matching genes.

reaction | equation | compartment | EC | gene rule | PMID
Quinolinate Synthase | Iminoaspartate + Glycerone-phosphate => Quinolinate + 2 H2O + Phosphate + H+ | cytosol | 2.5.1.72 | saga:M5M_19155 | -
Rxnbwi-19.X | ATP + NAD <=> NADP + ADP + H+ | cytosol | 2.7.1.23 | ssb:SSUBM407_0866 | -
Nicotinate D-ribonucleoside:orthophosphate ribosyltransferase | Nicotinate D-ribonucleoside + Phosphate <=> Niacin + H+ + Ribose 1-phosphate | cytosol | 2.4.2.1 | ssb:SSUBM407_1344 or ssa:SSA_2046 or sst:SSUST3_1309 | -
Nicotinate Phosphoribosyltransferase | PPi + Nicotinate ribonucleotide <=> PRPP + Niacin | cytosol | 2.4.2.11 | ssb:SSUBM407_1559 or aaxa:NCTC10138_01451 | -
Nicotinamidase | H2O + Nicotinamide <=> NH3 + Niacin | cytosol | 3.5.1.19, 3.5.1.4 | gah:GAH_00444 | -
N-Ribosylnicotinamide:orthophosphate ribosyltransferase | N-Ribosylnicotinamide + Phosphate <=> Nicotinamide + H+ + Ribose 1-phosphate | cytosol | 2.4.2.1 | ssb:SSUBM407_1344 or ssa:SSA_2046 or sst:SSUST3_1309 | -
Nicotinamide ribonucleotide phosphohydrolase | Nicotinamide ribonucleotide + H2O <=> Phosphate + N-Ribosylnicotinamide | cytosol | 3.1.3.5 | ssui:T15_1540 or tco:Theco_1499 or sgg:SGGBAA2069_c11720 or sst:SSUST3_1947 or sgo:SGO_0096 or bih:BIP78_1623 or paeq:R50912_06795 | -
ATP:N-ribosylnicotinamide 5'-phosphotransferase | ATP + N-Ribosylnicotinamide <=> ADP + H+ + Nicotinamide ribonucleotide | cytosol | 2.7.1.22 | smf:Smon_0517 | -
Atp:Nicotinamide-Nucleotide Adenylyltransferase, Nucleus | ATP + Nicotinamide ribonucleotide <=> NAD + PPi | cytosol | 2.7.7.1, 2.7.7.18 | mul:MUL_3692 or smf:Smon_0517 or sst:SSUST3_0377 or obj:EIO64_03080 | -
Nicotinamide-D-ribonucleotide amidohydrolase | H2O + Nicotinamide ribonucleotide <=> NH3 + Nicotinate ribonucleotide | cytosol | 3.5.1.42 | sst:SSUST3_0065 | -
Nicotinate D-ribonucleotide phosphohydrolase | Nicotinate ribonucleotide + H2O => Phosphate + Nicotinate D-ribonucleoside | cytosol | 3.1.3.5 | ssui:T15_1540 or tco:Theco_1499 or sgg:SGGBAA2069_c11720 or sst:SSUST3_1947 or sgo:SGO_0096 or bih:BIP78_1623 or paeq:R50912_06795 | -
Atp:Nicotinamide-Nucleotide Adenylyltransferase, Nucleus | ATP + Nicotinate ribonucleotide => Deamido-NAD + PPi | cytosol | 2.7.7.1, 2.7.7.18 | mul:MUL_3692 or smf:Smon_0517 or sst:SSUST3_0377 or obj:EIO64_03080 | -
Nad(+) Synthetase | ATP + NH3 + Deamido-NAD => NAD + PPi + AMP + 2 H+ | cytosol | 6.3.1.5, 6.3.5.1 | srp:SSUST1_1562 | -

Genes: saga:M5M_19155, ssb:SSUBM407_1344, ssa:SSA_2046, sst:SSUST3_1309, ssb:SSUBM407_0866, ssui:T15_1540, tco:Theco_1499, sgg:SGGBAA2069_c11720, sst:SSUST3_1947, sgo:SGO_0096, bih:BIP78_1623, paeq:R50912_06795, mul:MUL_3692, smf:Smon_0517, sst:SSUST3_0377, obj:EIO64_03080, srp:SSUST1_1562, ssb:SSUBM407_1559, aaxa:NCTC10138_01451, sst:SSUST3_0065, gah:GAH_00444